Nocardioides sp. T5 (Dengtongchu/Genome-metabolic-model): Cofactor and Prosthetic Group Biosynthesis
Organism: Nocardioides sp. T5
109 reactions and 116 genes.
The model file names no subsystems; reactions are grouped by the subsystem or pathway that their identifiers have in BiGG, VMH, KEGG or MetaCyc, so a group may be only a fragment of its pathway.

reaction | equation | compartment | EC | gene rule | PMID
P-aminobenzoyl-glutamate hydrolase | 4-aminobenzoyl-glutamate + H2O <=> 4-Aminobenzoate + L-Glutamate | cytosol | - | - | -
Dihydropteroate synthase | 4-Aminobenzoate + 6-hydroxymethyl-dihydropterin pyrophosphate => Dihydropteroate + Diphosphate | cytosol | 2.5.1.15 | XPB93957_1 or XPB96622_1 | -
Dihydrofolate synthase | ATP + Dihydropteroate + L-Glutamate => ADP + 7,8-Dihydrofolate + H+ + Phosphate | cytosol | 6.3.2.12, 6.3.2.17 | XPB93271_1 | -
Dihydrofolate reductase | 7,8-Dihydrofolate + H+ + NADPH <=> NADP+ + 5,6,7,8-Tetrahydrofolate | cytosol | 1.5.1.3 | XPB94749_1 or XPB96406_1 | -
Glutamyl-tRNA synthetase | ATP + L-Glutamate + TRNA (Glu) => AMP + L-Glutamyl-tRNA(Glu) + Diphosphate | cytosol | 6.1.1.17, 6.1.1.24 | XPB93157_1 | -
Glutamyl-tRNA reductase | L-Glutamyl-tRNA(Glu) + H+ + NADPH => L-Glutamate 1-semialdehyde + NADP+ + TRNA (Glu) | cytosol | 1.2.1.70 | XPB95021_1 | -
Glutamate-1-semialdehyde aminotransferase | L-Glutamate 1-semialdehyde <=> 5-Amino-4-oxopentanoate | cytosol | 5.4.3.8 | XPB95025_1 or XPB95242_1 | -
Porphobilinogen synthase | 2 5-Amino-4-oxopentanoate => 2 H2O + H+ + Porphobilinogen | cytosol | 4.2.1.24 | XPB96625_1 | -
Hydroxymethylbilane synthase | H2O + 4 Porphobilinogen => Hydroxymethylbilane + 4 Ammonium | cytosol | 2.5.1.61, 4.3.1.8 | XPB95022_1 | -
Uroporphyrinogen-III synthase | Hydroxymethylbilane => H2O + Uroporphyrinogen III | cytosol | 4.2.1.75 | XPB95023_1 | -
Uroporphyrinogen methyltransferase | 2 S-Adenosyl-L-methionine + Uroporphyrinogen III => 2 S-Adenosyl-L-homocysteine + Dihydrosirohydrochlorin + H+ | cytosol | 2.1.1.107 | XPB92654_1 | -
Sirohydrochlorin dehydrogenase (NAD) | Dihydrosirohydrochlorin + NAD+ => H+ + NADH + Sirohydrochlorin | cytosol | 1.3.1.76 | XPB92654_1 | -
Sirohydrochlorin ferrochelatase | Fe2+ + Sirohydrochlorin => 3 H+ + Siroheme | cytosol | 4.99.1.4 | XPB92654_1 or XPB96464_1 | -
Uroporphyrinogen decarboxylase (uroporphyrinogen III) | 4 H+ + Uroporphyrinogen III => 4 CO2 + Coproporphyrinogen III | cytosol | 4.1.1.37 | XPB93674_1 | -
Coproporphyrinogen oxidase (O2 required) | Coproporphyrinogen III + 2 H+ + O2 => 2 CO2 + 2 H2O + Protoporphyrinogen IX | cytosol | 1.3.3.3 | XPB95981_1 | -
Protoporphyrinogen oxidase (aerobic) | 1.5 O2 + Protoporphyrinogen IX => 3 H2O + Protoporphyrin | cytosol | 1.3.3.4 | XPB93671_1 or XPB93802_1 | -
Ferrochelatase | Fe2+ + Protoporphyrin => 2 H+ + Protoheme | cytosol | 4.99.1.1 | XPB96567_1 | -
Heme O synthase | Farnesyl diphosphate + H2O + Protoheme => Heme O C49H56FeN4O5 + Diphosphate | cytosol | 2.5.1.- | XPB92710_1 | -
FCLT2 | Iron(II) mycobactin T + Protoporphyrin => 2 H+ + Mycobactin T + Protoheme | cytosol | - | XPB96567_1 | -
Oxygen Independent coproporphyrinogen-III oxidase | 2 S-Adenosyl-L-methionine + Coproporphyrinogen III => 2 CO2 + 2 5'-Deoxyadenosine + 2 L-Methionine + Protoporphyrinogen IX | cytosol | 1.3.98.3, 1.3.99.22 | XPB95981_1 | -
5'-deoxyadenosine nuclosidase | 5'-Deoxyadenosine + H2O => 5'-deoxyribose + Adenine | cytosol | - | - | -
GSEALD | L-Glutamate 1-semialdehyde + H2O + NADP+ => L-Glutamate + 2 H+ + NADPH | cytosol | - | - | -
Pyridoxal 5-phosphate synthase | Glyceraldehyde 3-phosphate + L-Glutamine + D-Ribulose 5-phosphate <=> L-Glutamate + 3 H2O + H+ + Phosphate + Pyridoxal 5'-phosphate | cytosol | 4.3.3.6 | XPB92818_1 and XPB96686_1 | -
D-alanine transaminase | D-Alanine + Pyridoxal 5'-phosphate => Pyridoxamine 5'-phosphate + Pyruvate | cytosol | - | XPB96470_1 | -
Pyridoxamine 5'-phosphate oxidase | H2O + O2 + Pyridoxamine 5'-phosphate => Hydrogen peroxide + Ammonium + Pyridoxal 5'-phosphate | cytosol | 1.4.3.5 | XPB93937_1 or XPB94877_1 | -
Alanine transaminase | L-Alanine + Pyridoxal 5'-phosphate => Pyridoxamine 5'-phosphate + Pyruvate | cytosol | - | XPB96470_1 | -
1-deoxy-D-xylulose 5-phosphate synthase | Glyceraldehyde 3-phosphate + H+ + Pyruvate => CO2 + 1-deoxy-D-xylulose 5-phosphate | cytosol | 2.2.1.7 | XPB96596_1 | -
1-deoxy-D-xylulose reductoisomerase | 1-deoxy-D-xylulose 5-phosphate + H+ + NADPH => 2-C-methyl-D-erythritol 4-phosphate + NADP+ | cytosol | 1.1.1.267 | XPB93061_1 | -
2-C-methyl-D-erythritol 4-phosphate cytidylyltransferase | 2-C-methyl-D-erythritol 4-phosphate + CTP + H+ => 4-(cytidine 5'-diphospho)-2-C-methyl-D-erythritol + Diphosphate | cytosol | 2.7.7.60 | XPB95154_1 or XPB95155_1 | -
4-(cytidine 5'-diphospho)-2-C-methyl-D-erythritol kinase | 4-(cytidine 5'-diphospho)-2-C-methyl-D-erythritol + ATP => 2-phospho-4-(cytidine 5'-diphospho)-2-C-methyl-D-erythritol + ADP + H+ | cytosol | 2.7.1.148 | XPB93810_1 | -
2-C-methyl-D-erythritol 2,4-cyclodiphosphate synthase | 2-phospho-4-(cytidine 5'-diphospho)-2-C-methyl-D-erythritol => 2-C-methyl-D-erythritol 2,4-cyclodiphosphate + CMP | cytosol | 4.6.1.12 | XPB96631_1 | -
Thiazole phosphate synthesis | ATP + L-Cysteine + 1-deoxy-D-xylulose 5-phosphate + L-Tyrosine => 4-Hydroxy-benzyl alcohol + 4-Methyl-5-(2-phosphoethyl)-thiazole + L-Alanine + AMP + CO2 + H2O + H+ + Diphosphate | cytosol | - | XPB93955_1 | -
Thiamine-phosphate diphosphorylase | 2-Methyl-4-amino-5-hydroxymethylpyrimidine diphosphate + 4-Methyl-5-(2-phosphoethyl)-thiazole + H+ => Diphosphate + Thiamin monophosphate | cytosol | 2.5.1.3 | - | -
Thiamine-phosphate kinase | ATP + Thiamin monophosphate => ADP + Thiamine diphosphate | cytosol | 2.7.4.16 | XPB93116_1 | -
Thiamin pyrophosphatase | H2O + Thiamine diphosphate => H+ + Phosphate + Thiamin monophosphate | cytosol | 3.6.1.-, 3.6.1.15 | XPB95686_1 | -
Pyridoxal 5-phosphate phosphatase | H2O + Pyridoxal 5'-phosphate => Phosphate + Pyridoxal | cytosol | 3.1.3.74 | XPB94636_1 or XPB96756_1 | -
Pyridoxal kinase | ATP + Pyridoxal => ADP + H+ + Pyridoxal 5'-phosphate | cytosol | 2.7.1.35 | XPB95164_1 | -
4-amino-4-deoxychorismate synthase | Chorismate + L-Glutamine => 4-amino-4-deoxychorismate + L-Glutamate | cytosol | 2.6.1.85 | XPB94221_1 or XPB94222_1 or (XPB94221_1 and XPB94222_1) | -
4-aminobenzoate synthase | 4-amino-4-deoxychorismate => 4-Aminobenzoate + H+ + Pyruvate | cytosol | 4.1.3.38 | XPB92792_1 or XPB94221_1 or (XPB94221_1 and XPB94222_1) | -
Adenosyl cobinamide kinase | Adenosyl cobinamide + ATP => Adenosyl cobinamide phosphate + ADP + H+ | cytosol | 2.7.1.156 | XPB96081_1 | -
S-adenosylmethione:2-demthylmenaquinole methyltransferase (menaquinone 8) | 2-Demethylmenaquinol 8 + S-Adenosyl-L-methionine => S-Adenosyl-L-homocysteine + H+ + Menaquinol 8 | cytosol | 2.1.1.163 | XPB93540_1 or XPB94828_1 or XPB96626_1 | -
Aspartate 1-decarboxylase | L-Aspartate + H+ => Beta-Alanine + CO2 | cytosol | 4.1.1.11, 4.1.1.15 | XPB93159_1 or XPB94971_1 or XPB95741_1 | -
Pantothenate synthase | Beta-Alanine + ATP + (R)-Pantoate => AMP + H+ + (R)-Pantothenate + Diphosphate | cytosol | 6.3.2.1 | XPB94970_1 or XPB96675_1 | -
Pantothenate kinase | ATP + (R)-Pantothenate => D-4'-Phosphopantothenate + ADP + H+ | cytosol | 2.7.1.33 | XPB93726_1 or XPB94974_1 or XPB95329_1 | -
L-aspartate oxidase | L-Aspartate + Fumarate => H+ + Iminoaspartate + Succinate | cytosol | 1.5.99 | XPB94972_1 | -
Quinolinate synthase | Dihydroxyacetone phosphate + Iminoaspartate => 2 H2O + Phosphate + Quinolinate | cytosol | 2.5.1.72 | XPB93013_1 | -
Nicotinate-nucleotide diphosphorylase (carboxylating) | 2 H+ + 5-Phospho-alpha-D-ribose 1-diphosphate + Quinolinate => CO2 + Nicotinate D-ribonucleotide + Diphosphate | cytosol | 2.4.2.19 | XPB94973_1 | -
L-aspartate oxidase | L-Aspartate + O2 => Hydrogen peroxide + H+ + Iminoaspartate | cytosol | 1.4.3.16 | XPB94972_1 | -
3,4-Dihydroxy-2-butanone-4-phosphate synthase | D-Ribulose 5-phosphate => 3,4-dihydroxy-2-butanone 4-phosphate + Formate | cytosol | 4.1.99.12 | - | -
Riboflavin synthase | 4-(1-D-Ribitylamino)-5-aminouracil + 3,4-dihydroxy-2-butanone 4-phosphate => 6,7-Dimethyl-8-(1-D-ribityl)lumazine + 2 H2O + Phosphate | cytosol | 2.5.1.78, 2.5.1.9 | XPB92620_1 or XPB92623_1 | -
Riboflavin synthase | 2 6,7-Dimethyl-8-(1-D-ribityl)lumazine => 4-(1-D-Ribitylamino)-5-aminouracil + Riboflavin C17H20N4O6 | cytosol | 2.5.1.9 | XPB92623_1 | -
Riboflavin kinase | ATP + Riboflavin C17H20N4O6 => ADP + FMN C17H19N4O9P + H+ | cytosol | 2.7.1.26 | XPB93041_1 | -
FMN adenylyltransferase | ATP + FMN C17H19N4O9P + H+ => FAD + Diphosphate | cytosol | 2.7.7.2 | XPB93041_1 | -
FMN reductase | FMN C17H19N4O9P + H+ + NADH => Reduced FMN + NAD+ | cytosol | 1.5.1.-, 1.5.1.36, 1.5.1.39, 1.5.1.41, 1.5.1.42 | XPB93878_1 or XPB94361_1 | -
FMN reductase | FMN C17H19N4O9P + H+ + NADPH => Reduced FMN + NADP+ | cytosol | 1.5.1.-, 1.5.1.38, 1.5.1.39 | XPB93878_1 | -
1-hydroxy-2-methyl-2-(E)-butenyl 4-diphosphate reductase (dmpp) | 1-hydroxy-2-methyl-2-(E)-butenyl 4-diphosphate + H+ + NADH => Dimethylallyl diphosphate + H2O + NAD+ | cytosol | 1.17.1.2 | XPB93499_1 or XPB96526_1 | -
Dimethylallyltranstransferase | Dimethylallyl diphosphate + Isopentenyl diphosphate => Geranyl diphosphate + Diphosphate | cytosol | 2.5.1.1 | XPB92831_1 or XPB96694_1 | -
Geranyltranstransferase | Geranyl diphosphate + Isopentenyl diphosphate => Farnesyl diphosphate + Diphosphate | cytosol | 2.5.1.10 | XPB93544_1 | -
Isopentenyl-diphosphate D-isomerase | Isopentenyl diphosphate <=> Dimethylallyl diphosphate | cytosol | 5.3.3.2 | XPB92845_1 | -
1-Deoxy-D-xylulose kinase | ATP + 1-deoxy-D-xylulose => ADP + 1-deoxy-D-xylulose 5-phosphate + H+ | cytosol | 2.7.1 | XPB93155_1 | -
Glutathione oxidoreductase | Oxidized glutathione + H+ + NADPH <=> 2 Reduced glutathione + NADP+ | cytosol | 1.8.1.7 | XPB93703_1 | -
GTP cyclohydrolase I | GTP + H2O => 2-Amino-4-hydroxy-6-(erythro-1,2,3-trihydroxypropyl)dihydropteridine triphosphate + Formate + H+ | cytosol | 3.5.4.16 | XPB96621_1 | -
Dihydroneopterin triphosphate pyrophosphatase | 2-Amino-4-hydroxy-6-(erythro-1,2,3-trihydroxypropyl)dihydropteridine triphosphate + H2O => Dihydroneopterin monophosphate + H+ + Diphosphate | cytosol | 3.6.1.67 | XPB92579_1 or XPB92891_1 or XPB93765_1 or XPB95136_1 or XPB95402_1 or XPB96136_1 or XPB96594_1 | -
Dihydroneopterin monophosphate dephosphorylase | Dihydroneopterin monophosphate + H2O => Dihydroneopterin + Phosphate | cytosol | 3.6.1.- | XPB92891_1 or XPB92970_1 or XPB95402_1 or XPB96136_1 | -
Dihydroneopterin aldolase reversible | Dihydroneopterin <=> 6-hydroxymethyl dihydropterin + Glycolaldehyde | cytosol | 4.1.2.25 | XPB94955_1 | -
6-hydroxymethyl-dihydropterin pyrophosphokinase | 6-hydroxymethyl dihydropterin + ATP => 6-hydroxymethyl-dihydropterin pyrophosphate + AMP + H+ | cytosol | 2.7.6.3 | XPB94956_1 | -
GTP cyclohydrolase II (25drapp) | GTP + 3 H2O => 2,5-Diamino-6-(ribosylamino)-4-(3H)-pyrimidinone 5'-phosphate + Formate + 2 H+ + Diphosphate | cytosol | 3.5.4.25 | XPB92621_1 | -
Diaminohydroxyphosphoribosylaminopryrimidine deaminase (25drapp) | 2,5-Diamino-6-(ribosylamino)-4-(3H)-pyrimidinone 5'-phosphate + H2O + H+ => 5-Amino-6-(5'-phosphoribosylamino)uracil + Ammonium | cytosol | 3.5.4.26 | XPB93956_1 | -
5-amino-6-(5-phosphoribosylamino)uracil reductase | 5-Amino-6-(5'-phosphoribosylamino)uracil + H+ + NADPH => 5-Amino-6-(5'-phosphoribitylamino)uracil + NADP+ | cytosol | 1.1.1.193 | XPB93956_1 | -
Pyrimidine phosphatase | 5-Amino-6-(5'-phosphoribitylamino)uracil + H2O => 4-(1-D-Ribitylamino)-5-aminouracil + Phosphate | cytosol | 3.1.3.-, 3.1.3.104 | - | -
GTP diphosphokinase | ATP + GTP => AMP + Guanosine 3'-diphosphate 5'-triphosphate + H+ | cytosol | 2.7.6.5 | XPB92808_1 | -
Guanosine 3'-diphosphate 5'-triphosphate 3'-diphosphatase | Guanosine 3'-diphosphate 5'-triphosphate + H2O => GTP + Diphosphate | cytosol | 3.1.7.2 | XPB93595_1 | -
Guanosine-5'-triphosphate,3'-diphosphate diphosphatase | Guanosine 3'-diphosphate 5'-triphosphate + H2O => H+ + Phosphate + Guanosine 3',5'-bis(diphosphate) | cytosol | 3.6.1.11, 3.6.1.40 | XPB94994_1 | -
Guanosine-3',5'-bis(diphosphate) 3'-diphosphatase | H2O + Guanosine 3',5'-bis(diphosphate) => GDP + Diphosphate | cytosol | 3.1.7.2 | XPB93595_1 | -
Hydroxymethylpyrimidine kinase (ATP) | 4-Amino-5-hydroxymethyl-2-methylpyrimidine + ATP => 4-Amino-2-methyl-5-phosphomethylpyrimidine + ADP + H+ | cytosol | 2.7.1.49 | XPB95164_1 | -
Phosphomethylpyrimidine kinase | 4-Amino-2-methyl-5-phosphomethylpyrimidine + ATP => 2-Methyl-4-amino-5-hydroxymethylpyrimidine diphosphate + ADP | cytosol | 2.7.4.7 | - | -
2-Methyl-4-amino-5-hydroxymethylpyrimidine diphosphatase | 2-Methyl-4-amino-5-hydroxymethylpyrimidine diphosphate + H2O => 4-Amino-2-methyl-5-phosphomethylpyrimidine + H+ + Phosphate | cytosol | - | XPB95686_1 | -
Isochorismate synthase | Chorismate <=> Isochorismate | cytosol | 5.4.4.2 | XPB95047_1 | -
Isochorismatase | H2O + Isochorismate => 2,3-Dihydro-2,3-dihydroxybenzoate + Pyruvate | cytosol | 3.3.2.1 | XPB96248_1 | -
2,3-dihydro-2,3-dihydroxybenzoate dehydrogenase | 2,3-Dihydro-2,3-dihydroxybenzoate + NAD+ <=> 2,3-Dihydroxybenzoate + H+ + NADH | cytosol | 1.3.1.28 | XPB93377_1 or XPB93426_1 or XPB94244_1 | -
2-succinyl-5-enolpyruvyl-6-hydroxy-3-cyclohexene-1-carboxylate synthase | 2-Oxoglutarate + H+ + Isochorismate => 2-succinyl-5-enolpyruvyl-6-hydroxy-3-cyclohexene-1-carboxylate + CO2 | cytosol | 2.2.1.9 | XPB95044_1 | -
2-succinyl-6-hydroxy-2,4-cyclohexadiene 1-carboxylate synthase | 2-succinyl-5-enolpyruvyl-6-hydroxy-3-cyclohexene-1-carboxylate => 2-Succinyl-6-hydroxy-2,4-cyclohexadiene-1-carboxylate + Pyruvate | cytosol | 4.2.99.20 | XPB95044_1 or XPB96045_1 | -
O-succinylbenzoate-CoA synthase | 2-Succinyl-6-hydroxy-2,4-cyclohexadiene-1-carboxylate => H2O + O-Succinylbenzoate | cytosol | 4.2.1.113 | - | -
O-succinylbenzoate-CoA ligase | ATP + CoA + O-Succinylbenzoate => AMP + Diphosphate + O-Succinylbenzoyl-CoA | cytosol | 6.2.1.26 | XPB95042_1 and XPB95043_1 | -
Naphthoate synthase | O-Succinylbenzoyl-CoA => CoA + 1,4-Dihydroxy-2-naphthoate | cytosol | 4.1.3.36 | XPB94689_1 or XPB95942_1 | -
1,4-dihydroxy-2-naphthoate octaprenyltransferase | 1,4-Dihydroxy-2-naphthoate + All-trans-Octaprenyl diphosphate => 2-Demethylmenaquinone 8 + CO2 + H+ + Diphosphate | cytosol | - | XPB95034_1 | -
S-adenosylmethione:2-demethylmenaquinone methyltransferase | 2-Demethylmenaquinone 8 + S-Adenosyl-L-methionine => S-Adenosyl-L-homocysteine + H+ + Menaquinone 8 | cytosol | - | XPB94984_1 or XPB96626_1 | -
1-hydroxy-2-methyl-2-(E)-butenyl 4-diphosphate reductase (ipdp) | 1-hydroxy-2-methyl-2-(E)-butenyl 4-diphosphate + H+ + NADH => H2O + Isopentenyl diphosphate + NAD+ | cytosol | 1.17.1.2 | XPB96526_1 | -
L threonine kinase | ATP + L-Threonine => ADP + H+ + L-Threonine O-3-phosphate | cytosol | 2.7.1.177 | XPB94143_1 or XPB94561_1 | -
3-methyl-2-oxobutanoate hydroxymethyltransferase | 3-Methyl-2-oxobutanoate + H2O + 5,10-Methylenetetrahydrofolate => 2-Dehydropantoate + 5,6,7,8-Tetrahydrofolate | cytosol | 2.1.2.11 | XPB96065_1 | -
2-dehydropantoate 2-reductase | 2-Dehydropantoate + H+ + NADPH => NADP+ + (R)-Pantoate | cytosol | 1.1.1.169 | XPB93198_1 or XPB94969_1 or XPB95292_1 | -
NAD diphosphatase | H2O + NAD+ => AMP + 2 H+ + NMN | cytosol | 3.6.1.22, 3.6.1.9 | XPB93228_1 or XPB93347_1 or XPB95674_1 | -
Nicotinamide-nucleotide adenylyltransferase | ATP + H+ + NMN => NAD+ + Diphosphate | cytosol | 2.7.7.1, 2.7.7.18 | XPB92891_1 or XPB96650_1 | -
Nicotinamide-nucleotide amidase | H2O + NMN => Ammonium + Nicotinate D-ribonucleotide | cytosol | 3.5.1.42 | XPB96429_1 | -
NAD kinase | ATP + NAD+ => ADP + H+ + NADP+ | cytosol | 2.7.1.23 | XPB92585_1 | -
NAD nucleosidase | H2O + NAD+ => ADPribose + H+ + Nicotinamide | cytosol | 3.2.2.5, 3.2.2.6, 3.5.1.- | - | -
Nicotinamidase | H2O + Nicotinamide => Nicotinate + Ammonium | cytosol | 3.5.1.19 | XPB93285_1 or XPB93357_1 or XPB94914_1 | -
NAD synthase (nh3) | ATP + Deamino-NAD+ + Ammonium => AMP + H+ + NAD+ + Diphosphate | cytosol | 6.3.1.5, 6.3.5.1 | XPB93619_1 | -
PDBL_3 | Dihydroxyacetone phosphate + L-Glutamine + D-Ribulose 5-phosphate => L-Glutamate + 3 H2O + H+ + Phosphate + Pyridoxal 5'-phosphate | cytosol | - | XPB92818_1 and XPB96686_1 | -
PDBL_4 | Dihydroxyacetone phosphate + L-Glutamine + Alpha-D-Ribose 5-phosphate => L-Glutamate + 3 H2O + H+ + Phosphate + Pyridoxal 5'-phosphate | cytosol | - | XPB92818_1 and XPB96686_1 | -
PNCDC | H+ + N-Pantothenoylcysteine => CO2 + Pantetheine | cytosol | 4.1.1.30 | XPB95329_1 | -
Phosphopantothenoylcysteine decarboxylase | N-((R)-4-Phosphopantothenoyl)-L-cysteine + H+ => CO2 + Pantetheine 4'-phosphate | cytosol | 4.1.1.36 | XPB92399_1 | -
Pantetheine-phosphate adenylyltransferase | ATP + H+ + Pantetheine 4'-phosphate => Dephospho-CoA + Diphosphate | cytosol | 2.7.7.3 | XPB93111_1 | -
Dephospho-CoA kinase | ATP + Dephospho-CoA => ADP + CoA + H+ | cytosol | 2.7.1.24 | XPB96535_1 | -
Pyridoxamine kinase | ATP + Pyridoxamine => ADP + H+ + Pyridoxamine 5'-phosphate | cytosol | 2.7.1.35 | XPB95164_1 | -
Ribosylnicotinamide kinase | ATP + N Ribosylnicotinamide => ADP + H+ + NMN | cytosol | 2.7.1.22 | - | -
Pyridoxine 5'-phosphate oxidase | O2 + Pyridoxine 5'-phosphate => Hydrogen peroxide + Pyridoxal 5'-phosphate | cytosol | 1.4.3.5 | XPB93937_1 | -
Pyridoxine 5-phosphate phosphatase | H2O + Pyridoxine 5'-phosphate => Phosphate + Pyridoxine | cytosol | 3.1.3.74 | XPB94636_1 | -
Pyridoxine kinase | ATP + Pyridoxine => ADP + H+ + Pyridoxine 5'-phosphate | cytosol | 2.7.1.35 | XPB95164_1 | -

Genes: XPB95686_1, XPB92792_1, XPB94221_1, XPB94222_1, XPB96081_1, XPB96470_1, XPB93540_1, XPB94828_1, XPB96626_1, XPB94984_1, XPB93956_1, XPB93159_1, XPB94971_1, XPB95741_1, XPB94972_1, XPB93810_1, XPB95981_1, XPB93377_1, XPB93426_1, XPB94244_1, XPB94749_1, XPB96406_1, XPB93271_1, XPB95034_1, XPB94955_1, XPB93957_1, XPB96622_1, XPB92831_1, XPB96694_1, XPB93499_1, XPB96526_1, XPB92891_1, XPB92970_1, XPB95402_1, XPB96136_1, XPB92579_1, XPB93765_1, XPB95136_1, XPB96594_1, XPB96535_1, XPB93198_1, XPB94969_1, XPB95292_1, XPB93061_1, XPB96596_1, XPB93155_1, XPB96567_1, XPB93041_1, XPB93878_1, XPB94361_1, XPB95025_1, XPB95242_1, XPB93595_1, XPB95021_1, XPB93157_1, XPB93544_1, XPB93703_1, XPB96621_1, XPB92621_1, XPB94994_1, XPB92808_1, XPB92710_1, XPB95022_1, XPB95164_1, XPB94956_1, XPB95047_1, XPB96248_1, XPB92845_1, XPB94143_1, XPB94561_1, XPB96631_1, XPB95154_1, XPB95155_1, XPB96065_1, XPB93228_1, XPB93347_1, XPB95674_1, XPB92585_1, XPB93619_1, XPB96650_1, XPB96429_1, XPB93285_1, XPB93357_1, XPB94914_1, XPB94973_1, XPB94689_1, XPB95942_1, XPB94970_1, XPB96675_1, XPB92818_1, XPB96686_1, XPB93937_1, XPB94636_1, XPB95329_1, XPB93726_1, XPB94974_1, XPB96625_1, XPB92399_1, XPB93671_1, XPB93802_1, XPB93111_1, XPB94877_1, XPB96756_1, XPB93013_1, XPB92620_1, XPB92623_1, XPB95044_1, XPB96045_1, XPB92654_1, XPB96464_1, XPB95042_1, XPB95043_1, XPB93955_1, XPB93116_1, XPB95023_1, XPB93674_1